Tyrosine metabolism in Pseudomonas aeruginosa PABL056
Subsystem of AGORA2 Pseudomonas aeruginosa PABL056, a genome-scale metabolic model of Pseudomonas aeruginosa PABL056, version 2.01. It holds 23 reactions and 59 genes.
Reactions are grouped by the subsystem they have in other AGORA2 strains.

reaction | equation | compartment | EC | gene rule | PMID
34DHOXPEGOX: 3, 4-Dihydroxyphenylethyleneglycol:NAD+ Oxidoreductase | 3,4-Dihydroxymandelaldehyde + H+ + NADH ⇌ 3,4-Dihydroxyphenylethyleneglycol + NAD+ | cytoplasm | 1.1.1.1 | WP_003133856.1 or B476_RS0109235 or B476_RS0132470 or B476_RS0118065 or WP_003121899.1 or WP_009314468.1 or WP_019485216.1 or B476_RS0100930 or WP_019484370.1 or B476_RS0123975 | -
3HPHACOX: 3-Hydroxyphenylacetate,NADH:oxygen oxidoreductase (3-hydroxylating) | 3-Hydroxyphenylacetate + H+ + NADH + O2 → (3,4-dihydroxyphenyl)acetate + H2O + NAD+ | cytoplasm | 1.14.13.3 | B476_RS0107120 or B476_RS0100835 | -
DHPDO: 3,4-dihydroxyphenylacetate 2,3-dioxygenase | (3,4-dihydroxyphenyl)acetate + O2 → 5-Carboxymethyl-2-hydroxymuconate semialdehyde + H+ | cytoplasm | 1.13.11.15 | B476_RS0100645 or B476_RS0100645 | -
4C2HM6SADH: 4 carboxy 2 hydroxymuconate 6 semialdehyde dehydrogenase | 5-Carboxymethyl-2-hydroxymuconate semialdehyde + H2O + NAD+ → 5-Carboxymethyl-2-hydroxymuconate + 2 H+ + NADH | cytoplasm | 1.1.1.312 | B476_RS0100640 | -
5CM2HMUDI: 5 carboxymethyl 2 hydroxymuconate delta isomerase | 5-Carboxymethyl-2-hydroxymuconate ⇌ 5-Carboxy-2-oxohept-3-enedioate | cytoplasm | 5.3.3.10 | B476_RS0100650 | -
5C2O3EDDC: 5 carboxy 2 oxohept 3 enedioate decarboxylation | 5-Carboxy-2-oxohept-3-enedioate + H+ → 2-Hydroxyhepta-2-4-dienedioate + CO2 | cytoplasm | 4.1.1.68 | B476_RS0100630 or B476_RS0100635 | -
HHDDI: 2-hydroxyhepta-2,4-diene-1,7-dioate isomerase | 2-Hydroxyhepta-2-4-dienedioate ⇌ 2-Oxohept-3-ene-1,7-dioate | cytoplasm | 4.1.1.68 | B476_RS0100635 or B476_RS0100630 | -
OHEDH: 2-oxo-hept-3-ene-1,7-dioate hydratase | 2-Oxohept-3-ene-1,7-dioate + H2O → 2,4-Dihydroxyhept-2-enedioate | cytoplasm | 4.2.1.- | WP_019484357.1 or B476_RS0100660 | -
DHEDAA: 2,4-dihydroxyhept-2-ene-1,7-dioic acid aldolase | 2,4-Dihydroxyhept-2-enedioate → Pyruvate + Succinic semialdehyde | cytoplasm | 4.1.2.52 | B476_RS0100665 or WP_019484358.1 | -
4HP34DHPD: 4-hydroxyphenylacetate,nadh[c]:oxygen oxidoreductase (3-hydroxylating) | 4-hydroxyphenylacetate + H+ + NADH + O2 → (3,4-dihydroxyphenyl)acetate + H2O + NAD+ | cytoplasm | 1.14.13.3 | B476_RS0100835 or B476_RS0107120 | -
GNSTOR: Gentisate:oxygen 1,2-oxidoreductase (decyclizing) | 2,5-dihydroxybenzoate + O2 ⇌ H+ + Maleylpyruvate | cytoplasm | - | B476_RS0129725 or WP_019486297.1 | -
MPTI: 3-Maleylpyruvate cis-trans-isomerase | Maleylpyruvate ⇌ 3-Fumarylpyruvate | cytoplasm | - | WP_019485094.1 | -
L_AROND: Arogenate dehydrogenase (NAD+) | L-Arogenate + NAD+ ⇌ CO2 + NADH + L-tyrosine | cytoplasm | 1.3.1.43 | 1214916.3.5527_23.peg | -
TYRTA: Tyrosine Transaminase | 2-Oxoglutarate + L-tyrosine ⇌ 3-(4-hydroxyphenyl)pyruvate + L-glutamate | cytoplasm | 2.6.1.1, 2.6.1.5, 2.6.1.57, 2.6.1.9 | 1214916.3.137_21.peg or 1214916.3.1857_21.peg or 1214916.3.2002_21.peg or 1214916.3.2183_21.peg or 1214916.3.2281_21.peg or 1214916.3.3180_21.peg or 1214916.3.4361_20.peg or 1214916.3.4953_21.peg or 1214916.3.5528_17.peg or 1214916.3.5698_21_16.peg or 1214916.3.5698_21_16.peg or 1214916.3.978_19.peg | -
34HPPOR: 4-Hydroxyphenylpyruvate:Oxygen Oxidoreductase | 3-(4-hydroxyphenyl)pyruvate + O2 → CO2 + homogentisate | cytoplasm | 1.13.11.27 | WP_003134288.1 or WP_019484400.1 or B476_RS0101325 or B476_RS0135820 or WP_003134288.1 or B476_RS0101325 or B476_RS0135820 or WP_019484400.1 | -
HGNTOR: Homogentisate:Oxygen 1, 2-Oxidoreductase (Decyclizing) | homogentisate + O2 → 4-maleylacetoacetate + H+ | cytoplasm | 1.13.11.5 | B476_RS0124645 or WP_003088587.1 | -
IOR3: indolepyruvate ferredoxin oxidoreductase (hydroxyphenylpyvurate) | 3-(4-hydroxyphenyl)pyruvate + CoA + Oxidized ferredoxin + H+ ⇌ CO2 + Reduced ferredoxin + 4-Hydroxyphenylacetyl-CoA | cytoplasm | 1.2.7.8 | - | -
PACCOAL2r: phenylacetate-CoA ligase (hydroxyphenylacetate) | 4-hydroxyphenylacetate + ATP + CoA ⇌ AMP + 4-Hydroxyphenylacetyl-CoA + Diphosphate | cytoplasm | 6.2.1.- | - | -
PPND: prephenate dehydrogenase | NAD+ + Prephenate → 3-(4-hydroxyphenyl)pyruvate + CO2 + NADH | cytoplasm | 1.3.1.12 | 1214916.3.5527_23.peg | -
PPND2: PrephenateNADP+ oxidoreductase(decarboxylating) | NADP+ + Prephenate → 3-(4-hydroxyphenyl)pyruvate + CO2 + NADPH | cytoplasm | 1.3.1.13 | B476_RS0128895 | -
PTPT: ATP:[protein]-L-tyrosine O-phosphotransferase (receptor-type) | ATP + H+ + Protein tyrosine ⇌ Protein Tyrosine Phosphate + ADP | cytoplasm | - | WP_003110281.1 or WP_019485433.1 or WP_019486202.1 or WP_019484698.1 or WP_019486042.1 or WP_003132751.1 or WP_003084406.1 or WP_019485567.1 or WP_003109179.1 or WP_019485386.1 or WP_003084101.1 | -
RE2124C: Catechol O-Methyltransferase | S-Adenosyl-L-methionine + Tyramine → N-methyltyraminium + S-Adenosyl-L-homocysteine + H+ | cytoplasm | 2.1.1.6 | B476_RS36580 or B476_RS0131780 | -
r0559i: Aldehyde Oxidase Tyrosine Metabolism irreversible | 2,5-dihydroxybenzoate + Hydrogen peroxide + H+ → Gentisate aldehyde + H2O + O2 | cytoplasm | - | WP_019485485.1 or WP_019485825.1 or WP_019486275.1 | -

Genes: WP_003133856.1, B476_RS0109235, B476_RS0132470, B476_RS0118065, WP_003121899.1, WP_009314468.1, WP_019485216.1, B476_RS0100930, WP_019484370.1, B476_RS0123975, WP_003134288.1, WP_019484400.1, B476_RS0101325, B476_RS0135820, B476_RS0107120, B476_RS0100835, B476_RS0100640, B476_RS0100630, B476_RS0100635, B476_RS0100650, B476_RS0100665, WP_019484358.1, B476_RS0100645, B476_RS0129725, WP_019486297.1, B476_RS0124645, WP_003088587.1, 1214916.3.5527_23.peg, WP_019485094.1, WP_019484357.1, B476_RS0100660, B476_RS0128895, WP_003110281.1, WP_019485433.1, WP_019486202.1, WP_019484698.1, WP_019486042.1, WP_003132751.1, WP_003084406.1, WP_019485567.1, WP_003109179.1, WP_019485386.1, WP_003084101.1, B476_RS36580, B476_RS0131780, 1214916.3.137_21.peg, 1214916.3.1857_21.peg, 1214916.3.2002_21.peg, 1214916.3.2183_21.peg, 1214916.3.2281_21.peg, 1214916.3.3180_21.peg, 1214916.3.4361_20.peg, 1214916.3.4953_21.peg, 1214916.3.5528_17.peg, 1214916.3.5698_21_16.peg, 1214916.3.978_19.peg, WP_019485485.1, WP_019485825.1, WP_019486275.1